Cardiolipin Biosynthesis CL(i-12:0/i-12:0/i-24:0/i-19:0) (SMP0051381, PW052289)

Organism: Homo sapiens
Category: Metabolite Pathway / Disease

Reactions
1. NADH + Dihydroxyacetone phosphate + Hydrogen Ion => NAD + Glycerol 3-phosphate; catalysed by Glycerol-3-phosphate dehydrogenase [NAD(+)], cytoplasmic (GPD1)
2. Isododecanoyl-CoA + Glycerol 3-phosphate => Coenzyme A + LPA(i-12:0/0:0); catalysed by Glycerol-3-phosphate acyltransferase 1, mitochondrial (GPAM)
3. LPA(i-12:0/0:0) + Isododecanoyl-CoA => Coenzyme A + PA(i-12:0/i-12:0); catalysed by 1-acyl-sn-glycerol-3-phosphate acyltransferase epsilon (AGPAT5)
4. PA(i-12:0/i-12:0) + Cytidine triphosphate => Pyrophosphate + CDP-DG(i-12:0/i-12:0); catalysed by Phosphatidate cytidylyltransferase 2 (CDS2); EC 2.7.7.41
5. CDP-DG(i-12:0/i-12:0) + Glycerol 3-phosphate => Cytidine monophosphate + PGP(i-12:0/i-12:0); catalysed by CDP-diacylglycerol--glycerol-3-phosphate 3-phosphatidyltransferase, mitochondrial (PGS1); EC 2.7.8.5
6. Water + PGP(i-12:0/i-12:0) => PG(i-12:0/i-12:0) + Phosphate; catalysed by Phosphatidylglycerophosphatase and protein-tyrosine phosphatase 1 (PTPMT1)
7. PG(i-12:0/i-12:0) + CDP-DG(i-24:0/i-19:0) => Cytidine monophosphate + CL(i-12:0/i-12:0/i-24:0/i-19:0); catalysed by Cardiolipin synthase (CRLS1)

Linked pathways
Glycolysis via Dihydroxyacetone phosphate

Proteins
Phosphatidate cytidylyltransferase 2 (CDS2, O95674); Cardiolipin synthase (CRLS1, Q9UJA2); CDP-diacylglycerol--glycerol-3-phosphate 3-phosphatidyltransferase, mitochondrial (PGS1, Q32NB8); Glycerol-3-phosphate acyltransferase 1, mitochondrial (GPAM, Q9HCL2); Glycerol-3-phosphate dehydrogenase [NAD(+)], cytoplasmic (GPD1, P21695); Phosphatidylglycerophosphatase and protein-tyrosine phosphatase 1 (PTPMT1, Q8WUK0); 1-acyl-sn-glycerol-3-phosphate acyltransferase epsilon (AGPAT5, Q9NUQ2)

Metabolites
CDP-DG(i-12:0/i-12:0); CDP-DG(i-24:0/i-19:0); CL(i-12:0/i-12:0/i-24:0/i-19:0); Coenzyme A; Cytidine monophosphate; Cytidine triphosphate; Dihydroxyacetone phosphate; Glycerol 3-phosphate; Hydrogen Ion; Isododecanoyl-CoA; LPA(i-12:0/0:0); NAD; NADH; PA(i-12:0/i-12:0); PG(i-12:0/i-12:0); PGP(i-12:0/i-12:0); Phosphate; Pyrophosphate; Water

Description
Cardiolipin (CL) is an important component of the inner mitochondrial membrane where it constitutes about 20% of the total lipid composition. It is essential for the optimal function of numerous enzymes that are involved in mitochondrial energy metabolism. (Wikipedia) Cardiolipin biosynthesis occurs mainly in the mitochondria, but there also exists an alternative synthesis route for CDP-diacylglycerol that takes place in the endoplasmic reticulum. This second route may supplement this pathway. All membrane-localized enzymes are coloured dark green in the image. First, dihydroxyacetone phosphate (or glycerone phosphate) from glycolysis is used by the cytosolic enzyme glycerol-3-phosphate dehydrogenase [NAD(+)] to synthesize sn-glycerol 3-phosphate. Second, the mitochondrial outer membrane enzyme glycerol-3-phosphate acyltransferase esterifies an acyl-group to the sn-1 position of sn-glycerol 3-phosphate to form 1-acyl-sn-glycerol 3-phosphate (lysophosphatidic acid or LPA). Third, the enzyme 1-acyl-sn-glycerol-3-phosphate acyltransferase converts LPA into phosphatidic acid (PA or 1,2-diacyl-sn-glycerol 3-phosphate) by esterifying an acyl-group to the sn-2 position of the glycerol backbone. PA is then transferred to the inner mitochondrial membrane to continue cardiolipin synthesis. Fourth, magnesium-dependent phosphatidate cytidylyltransferase catalyzes the conversion of PA into CDP-diacylglycerol. Fifth, CDP-diacylglycerol--glycerol-3-phosphate 3-phosphatidyltransferase synthesizes phosphatidylglycerophosphate (PGP). Sixth, phosphatidylglycerophosphatase and protein-tyrosine phosphatase dephosphorylates PGP to form phosphatidylglycerol (PG). Last, cardiolipin synthase catalyzes the synthesis of cardiolipin by transferring a phosphatidyl group from a second CDP-diacylglycerol to PG. It requires a divalent metal cation cofactor. Newly synthesized cardiolipins undergo remodeling, a process carried out by the enzyme tafazzin. A mutated tafazzin gene disrupts this post-synthetic remodeling and causes Barth syndrome (BTHS), an X-linked human disease (PMID: 16973164). BTHS patients seem to lack acyl specificity and consequently, many potential cardiolipin species can exist (PMID: 16226238).

References
PMID 16678169, PMID 21173190, PMID 22409430, PMID 18238778, PMID 16460752, PMID 24549054, PMID 7772607, PMID 14702039, PMID 17974005